A KEGG organism pathway
Organism: Candidatus Accumulibacter cognatus (Prokaryotes > Bacteria > Betaproteobacteria > Accumulibacter)
Genes are placed on KEGG's reference pathway by orthology. The organism may not use every step.
Only part of this genome's gene assignments is listed here.

Reactions:
* (3R)-3-Hydroxybutanoyl-[acyl-carrier protein] => But-2-enoyl-[acyl-carrier protein]. (3R)-3-Hydroxybutanoyl-[acyl-carrier protein] <=> But-2-enoyl-[acyl-carrier protein] + H2O (R04428, EC 4.2.1.59). Catalysed by 3-hydroxyacyl-[acyl-carrier-protein] dehydratase: fabZ (HWD57_21010).
* (3R)-3-Hydroxyhexanoyl-[acyl-carrier protein] => trans-Hex-2-enoyl-[acp]. (3R)-3-Hydroxyhexanoyl-[acyl-carrier protein] <=> trans-Hex-2-enoyl-[acp] + H2O (R04954, EC 4.2.1.59). Catalysed by 3-hydroxyacyl-[acyl-carrier-protein] dehydratase: fabZ.
* (3R)-3-Hydroxyoctanoyl-[acyl-carrier protein] => trans-Oct-2-enoyl-[acp]. (3R)-3-Hydroxyoctanoyl-[acyl-carrier protein] <=> trans-Oct-2-enoyl-[acp] + H2O (R04537, EC 4.2.1.59). Catalysed by 3-hydroxyacyl-[acyl-carrier-protein] dehydratase: fabZ.
* (3R)-3-Hydroxydecanoyl-[acyl-carrier protein] => trans-Dec-2-enoyl-[acp]. (3R)-3-Hydroxydecanoyl-[acyl-carrier protein] <=> trans-Dec-2-enoyl-[acp] + H2O (R04535, EC 4.2.1.59). Catalysed by 3-hydroxyacyl-[acyl-carrier-protein] dehydratase: fabZ.
* (3R)-3-Hydroxydodecanoyl-[acyl-carrier protein] => trans-Dodec-2-enoyl-[acp]. (3R)-3-Hydroxydodecanoyl-[acyl-carrier protein] <=> trans-Dodec-2-enoyl-[acp] + H2O (R04965, EC 4.2.1.59). Catalysed by 3-hydroxyacyl-[acyl-carrier-protein] dehydratase: fabZ.
* (3R)-3-Hydroxytetradecanoyl-[acyl-carrier protein] => trans-Tetradec-2-enoyl-[acp]. (3R)-3-Hydroxytetradecanoyl-[acyl-carrier protein] <=> trans-Tetradec-2-enoyl-[acp] + H2O (R04568, EC 4.2.1.59). Catalysed by 3-hydroxyacyl-[acyl-carrier-protein] dehydratase: fabZ.
* (3R)-3-Hydroxypalmitoyl-[acyl-carrier protein] => trans-Hexadec-2-enoyl-[acp]. (3R)-3-Hydroxypalmitoyl-[acyl-carrier protein] <=> trans-Hexadec-2-enoyl-[acp] + H2O (R04544, EC 4.2.1.59). Catalysed by 3-hydroxyacyl-[acyl-carrier-protein] dehydratase: fabZ.
* trans-Hexadec-2-enoyl-CoA <=> (S)-3-Hydroxyhexadecanoyl-CoA. (S)-3-Hydroxyhexadecanoyl-CoA <=> trans-Hexadec-2-enoyl-CoA + H2O (R04738, EC 4.2.1.17). Catalysed by enoyl-CoA hydratase: HWD57_17185.
* trans-Tetradec-2-enoyl-CoA <=> (S)-3-Hydroxytetradecanoyl-CoA. (S)-3-Hydroxytetradecanoyl-CoA <=> trans-Tetradec-2-enoyl-CoA + H2O (R04740, EC 4.2.1.17). Catalysed by enoyl-CoA hydratase: HWD57_17185.
* 2-trans-Dodecenoyl-CoA <=> (S)-3-Hydroxydodecanoyl-CoA. (S)-3-Hydroxydodecanoyl-CoA <=> 2-trans-Dodecenoyl-CoA + H2O (R04170, EC 4.2.1.17). Catalysed by enoyl-CoA hydratase: HWD57_17185.
* trans-Dec-2-enoyl-CoA <=> (S)-Hydroxydecanoyl-CoA. (S)-Hydroxydecanoyl-CoA <=> trans-Dec-2-enoyl-CoA + H2O (R04744, EC 4.2.1.17). Catalysed by enoyl-CoA hydratase: HWD57_17185.
* trans-Oct-2-enoyl-CoA <=> (S)-3-Hydroxyoctanoyl-CoA. (S)-3-Hydroxyoctanoyl-CoA <=> trans-Oct-2-enoyl-CoA + H2O (R04746, EC 4.2.1.17). Catalysed by enoyl-CoA hydratase: HWD57_17185.
* Hexanoyl-CoA => trans-Hex-2-enoyl-CoA. Hexanoyl-CoA + FAD <=> trans-Hex-2-enoyl-CoA + FADH2 (R04751, EC 1.3.8.1). Catalysed by butyryl-CoA dehydrogenase: HWD57_10775.
* trans-Hex-2-enoyl-CoA <=> (S)-Hydroxyhexanoyl-CoA. (S)-Hydroxyhexanoyl-CoA <=> trans-Hex-2-enoyl-CoA + H2O (R04749, EC 4.2.1.17). Catalysed by enoyl-CoA hydratase: HWD57_17185.
* Butanoyl-CoA <=> Crotonoyl-CoA. Butanoyl-CoA + FAD <=> FADH2 + Crotonoyl-CoA (R01175, EC 1.3.8.1). Catalysed by butyryl-CoA dehydrogenase: HWD57_10775.
* Crotonoyl-CoA <=> (S)-3-Hydroxybutanoyl-CoA. (S)-3-Hydroxybutanoyl-CoA <=> Crotonoyl-CoA + H2O (R03026, EC 4.2.1.17). Catalysed by enoyl-CoA hydratase: HWD57_17185.
* Acetyl-CoA => Malonyl-CoA. ATP + Acetyl-CoA + HCO3- <=> ADP + Orthophosphate + Malonyl-CoA (R00742, EC 6.4.1.2). Catalysed by acetyl-CoA carboxylase, biotin carboxylase subunit: accC (HWD57_02865); acetyl-CoA carboxylase carboxyl transferase subunit beta: HWD57_01095.
* Malonyl-CoA => Malonyl-[acyl-carrier protein]. Malonyl-CoA + Acyl-carrier protein <=> CoA + Malonyl-[acyl-carrier protein] (R01626, EC 2.3.1.39). Catalysed by [acyl-carrier-protein] S-malonyltransferase: fabD (HWD57_07575).
* (3R)-3-Hydroxyoctadecanoyl-[acyl-carrier protein] => (2E)-Octadecenoyl-[acp]. (3R)-3-Hydroxyoctadecanoyl-[acyl-carrier protein] <=> (2E)-Octadecenoyl-[acp] + H2O (R07764, EC 2.3.1.-, 4.2.1.-). Catalysed by 3-hydroxyacyl-[acyl-carrier-protein] dehydratase: fabZ.

This pathway is Fatty acid metabolism - Candidatus Accumulibacter cognatus.
KEGG pathway acog01212
Class: Pathway map

Modules complete in this genome:
* Fatty acid biosynthesis, elongation (M00083)
* beta-Oxidation (M00087)
